One subsystem of Path2Models BMID000000141828, a genome-scale metabolic model of Dehalococcoides sp. (strain GT): 3 reactions and 1 gene.
The model assigns no subsystems; reactions are grouped by the KEGG pathway of their KEGG reaction, so a group may be only a fragment of its pathway. Arrows are two-way because the pipeline did not curate directions.

1. R05657, EC 2.1.1.-
   1-phenanthrol + CH3-R <=> L-argininium(1+) + 1-methoxyphenanthrene  (intracellular)
   Genes: DehalGT_0901

2. R09180, EC 2.1.1.-
   CH3-R + 1-Hydroxy-6-methoxypyrene <=> 1,6-Dimethoxypyrene + L-argininium(1+)  (intracellular)
   Genes: DehalGT_0901

3. R09177, EC 2.1.1.-
   H(+) + S-adenosyl-L-homocysteine + 1-Methoxypyrene <=> S-adenosyl-L-methionine + 1-Hydroxypyrene  (intracellular)
   Genes: DehalGT_0901

Subsystem: Polycyclic aromatic hydrocarbon degradation